SRR9219861.asm1 (Gibbons-Lab/2021_microbiome_course_data): Alternate Carbon and Nitrogen source, Amines and Polyamines Metabolism
Organism: an organism or community that the file does not name
21 reactions and 14 genes.
The model file names no subsystems; reactions are grouped by the subsystem or pathway that their identifiers have in BiGG, VMH, KEGG or MetaCyc, so a group may be only a fragment of its pathway.

1. Betaine-aldehyde dehydrogenase (BETALDHy), EC 1.2.1.8
   Betaine aldehyde + H2O + NADP+ => Glycine betaine + 2 H+ + NADPH  (cytosol)
   Genes: k141_4_33

2. Glycine betaine demethylase (GBDM)
   Glycine betaine + H2O + O2 => N,N-Dimethylglycine + Formaldehyde + Hydrogen peroxide  (cytosol)
   Genes: k141_237_16

3. Dimethylglycine dehydrogenase (DMGDH2)
   N,N-Dimethylglycine + H2O + NAD+ <=> Formaldehyde + H+ + NADH + Sarcosine  (cytosol)
   Genes: k141_113_109 and k141_241_178

4. Sarcosine oxidase  tetrahydrofolate dependent (SARCOX2)
   O2 + Sarcosine + 5,6,7,8-Tetrahydrofolate => Glycine + Hydrogen peroxide + 5,10-Methylenetetrahydrofolate  (cytosol)
   Genes: k141_203_21

5. CHOLINE-SULFATASE-RXN (CHOLSH), EC 3.1.6.6
   Choline sulfate + H2O => Choline + H+ + Sulfate  (cytosol)
   Genes: k141_290_97

6. Creatinase (CREAT)
   Creatine cytosol + H2O => Sarcosine + Urea  (cytosol)
   Genes: k141_132_18

7. Carnitine 3 dehydrogenase (CRNDH)
   L-Carnitine + NAD+ => 3 dehydrocarnitine + H+ + NADH  (cytosol)

8. 3 oxoacid CoA transferase  Succinyl CoA dehydrocarnitine (OCOAT4)
   3 dehydrocarnitine + Succinyl-CoA => 3 dehydrocarnitine coenzyme A + Succinate  (cytosol)
   Genes: k141_109_31 and k141_109_32

9. Glycine betaine CoA C acetyltransferase (GLYBACT1r)
   CoA + 3 dehydrocarnitine coenzyme A <=> Acetyl-CoA + Glycine betaine coenzyme A  (cytosol)
   Genes: k141_276_29

10. Glycine betaine CoA thioesterase (GLYBCOAT)
   Glycine betaine coenzyme A + H2O => CoA + Glycine betaine + H+  (cytosol)

11. Gamma glutamyl delta amino valeric acid hydrolase (GG15DAPAH)
   Gamma glutamyl gamma delta Aminovalerate acid + H2O => 5-Aminopentanoate + L-Glutamate  (cytosol)
   Genes: k141_265_49

12. Gamma glutamyl cadaverine synthase (GG15DAPS)
   1,5-Diaminopentane + ATP + L-Glutamate => ADP + Gamma glutamyl cadaverine synthase + H+ + Phosphate  (cytosol)
   Genes: k141_265_48

13. Gamma glutamyl cadaverine oxidase (GG15DAPO)
   Gamma glutamyl cadaverine synthase + H2O + O2 => Gamma glutamyl delta Aminopentanal + Hydrogen peroxide + Ammonium  (cytosol)
   Genes: k141_265_52

14. Gamma glutamyl delta aminovalerate dehydrogenase (GG15DAPDxr)
   Gamma glutamyl delta Aminopentanal + H2O + NAD+ <=> Gamma glutamyl gamma delta Aminovalerate acid + 2 H+ + NADH  (cytosol)
   Genes: k141_265_51

15. Gamma glutamyl diaminopropane synthase (GGDAPS)
   1 3 Diaminopropane + ATP + L-Glutamate => ADP + Gamma glutamyl diaminopropane + H+ + Phosphate  (cytosol)
   Genes: k141_265_48

16. Gamma glutamyl diaminopropane oxidase (GGDAPO)
   Gamma glutamyl diaminopropane + H2O + O2 => Gamma glutamyl beta Aminopropion aldehyde + Hydrogen peroxide + Ammonium  (cytosol)
   Genes: k141_265_52

17. Gamma glutamyl beta aminopropionate dehydrogenase (GGDAPDxr)
   Gamma glutamyl beta Aminopropion aldehyde + H2O + NAD+ <=> Gamma glutamyl gamma beta Aminopropionate + 2 H+ + NADH  (cytosol)
   Genes: k141_265_51

18. Gamma glutamyl beta aminopropionic acid hydrolase (GGDAPAH)
   Gamma glutamyl gamma beta Aminopropionate + H2O => Beta-Alanine + L-Glutamate  (cytosol)
   Genes: k141_265_49

19. Gamma glutamyl spermidine synthase (GGSPMDS)
   ATP + L-Glutamate + Spermidine => ADP + Gamma glutamyl spermidine + H+ + Phosphate  (cytosol)
   Genes: k141_265_48

20. Gamma glutamyl spermidine oxidase (GGSPMDO)
   Gamma glutamyl spermidine + H2O + O2 => 1 3 Diaminopropane + Gamma-glutamyl-gamma-butyraldehyde + Hydrogen peroxide  (cytosol)
   Genes: k141_265_52

21. Gamma glutamyl gamma aminobutyric acid dehydrogenase (GGGABADxr)
   Gamma-glutamyl-gamma-butyraldehyde + H2O + NAD+ <=> Gamma-glutamyl-gamma aminobutyric acid + 2 H+ + NADH  (cytosol)
   Genes: k141_265_51

Genes: k141_4_33, k141_290_97, k141_132_18, k141_113_109, k141_241_178, k141_237_16, k141_265_49, k141_265_51, k141_265_52, k141_265_48, k141_276_29, k141_109_31, k141_109_32, k141_203_21